Organism: Homo sapiens
Category: Metabolite Pathway / Metabolic

Description
A triglyceride (TG, triacylglycerol, TAG, or triacylglyceride) is an ester derived from glycerol and three fatty acids. Triglycerides are the main constituents of body fat in humans and other animals, as well as vegetable fat. They are also present in the blood to enable the bidirectional transference of adipose fat and blood glucose from the liver, and are a major component of human skin oils. (Wikipedia) De novo biosynthesis of triglycerides is also known as the phosphatidic acid pathway, and it is mainly associated with the liver and adipose tissue. All membrane-localized enzymes are coloured dark green in the image. First, dihydroxyacetone phosphate (or glycerone phosphate) from glycolysis is used by the cytosolic enzyme glycerol-3-phosphate dehydrogenase [NAD(+)] to synthesize sn-glycerol 3-phosphate. Second, the mitochondrial outer membrane enzyme glycerol-3-phosphate acyltransferase esterifies an acyl-group to the sn-1 position of sn-glycerol 3-phosphate to form 1-acyl-sn-glycerol 3-phosphate (lysophosphatidic acid or LPA). The next three steps are localized to the endoplasmic reticulum membrane. The enzyme 1-acyl-sn-glycerol-3-phosphate acyltransferase converts LPA into phosphatidic acid (1,2-diacyl-sn-glycerol 3-phosphate) by esterifying an acyl-group to the sn-2 position of the glycerol backbone. Next, magnesium-dependent phosphatidate phosphatase catalyzes the conversion of phosphatidic acid into diacylglycerol. Last, the enzyme diacylglycerol O-acyltransferase synthesizes triacylglycerol from diacylglycerol and a fatty acyl-CoA.

Proteins
Glycerol-3-phosphate acyltransferase 1, mitochondrial (GPAM, Q9HCL2); Glycerol-3-phosphate dehydrogenase [NAD(+)], cytoplasmic (GPD1, P21695); 1-acyl-sn-glycerol-3-phosphate acyltransferase alpha (AGPAT1, Q99943); Diacylglycerol O-acyltransferase 1 (DGAT1, O75907); Phosphatidate phosphatase LPIN1 (LPIN1, Q14693)

Metabolites
Coenzyme A; DG(18:0/24:0/0:0); Dihydroxyacetone phosphate; Glycerol 3-phosphate; Hydrogen Ion; LPA(18:0/0:0); NAD; NADH; Oleoyl-CoA; PA(18:0/24:0); Phosphate; Stearoyl-CoA; TG(18:0/24:0/18:1(9Z)); Tetracosanoyl-CoA; Water

Reactions and transport
1. NADH + Dihydroxyacetone phosphate + Hydrogen Ion => NAD + Glycerol 3-phosphate; catalyst: Glycerol-3-phosphate dehydrogenase [NAD(+)], cytoplasmic (GPD1)
2. Stearoyl-CoA + Glycerol 3-phosphate => Coenzyme A + LPA(18:0/0:0); catalyst: Glycerol-3-phosphate acyltransferase 1, mitochondrial (GPAM)
3. Tetracosanoyl-CoA + LPA(18:0/0:0) => Coenzyme A + PA(18:0/24:0); catalyst: 1-acyl-sn-glycerol-3-phosphate acyltransferase alpha (AGPAT1)
4. Water + PA(18:0/24:0) => DG(18:0/24:0/0:0) + Phosphate; catalyst: Phosphatidate phosphatase LPIN1 (LPIN1)
5. Oleoyl-CoA + DG(18:0/24:0/0:0) => Coenzyme A + TG(18:0/24:0/18:1(9Z)); catalyst: Diacylglycerol O-acyltransferase 1 (DGAT1)

Linked pathways
Glycolysis via Dihydroxyacetone phosphate

References
PMID 18238778, PMID 21873652, PMID 16214399, PMID 8944226, PMID 24549054, PMID 7772607, PMID 14702039, PMID 17974005

Pathway: De Novo Triacylglycerol Biosynthesis TG(18:0/24:0/18:1(9Z)) (SMP0018378, PW019253)